One subsystem of Lactobacillus rhamnosus ATCC 21052 (Tjmoutinho/Lactobacillus), a genome-scale metabolic model of Lacticaseibacillus rhamnosus ATCC 21052: 12 reactions and 12 genes.
The model file names no subsystems; reactions are grouped by the subsystem or pathway that their identifiers have in BiGG, VMH, KEGG or MetaCyc, so a group may be only a fragment of its pathway.

1. ATP:alpha-D-glucose-1-phosphate adenylyltransferase, EC 2.7.7.27
   ATP + Glucose-1-phosphate <=> PPi + ADPglucose  (cytosol)
   Genes: 1002365_._5_._peg_._2318 and 1002365_._5_._peg_._2319

2. alpha,alpha-Trehalose:orthophosphate beta-D-glucosyltransferase, EC 2.4.1.64
   Phosphate + TRHL <=> D-Glucose + beta-D-Glucose 1-phosphate  (cytosol)
   Genes: 1002365_._5_._peg_._1579

3. Maltose:phosphate 1-beta-D-glucosyltransferase, EC 2.4.1.8
   Phosphate + Maltose <=> D-Glucose + beta-D-Glucose 1-phosphate  (cytosol)
   Genes: 1002365_._5_._peg_._1579

4. alpha,alpha-Trehalose-6-phosphate phosphoglucohydrolase, EC 3.2.1.122, 3.2.1.93
   H2O + Trehalose 6-phosphate <=> D-Glucose + D-glucose-6-phosphate  (cytosol)
   Genes: 1002365_._5_._peg_._1988

5. Maltodextrin glucosidase (maltotriose), EC 2.4.1.8, 3.2.1.20
   H2O + Amylotriose <=> D-Glucose + Maltose  (cytosol)
   Genes: 1002365_._5_._peg_._1844 or 1002365_._5_._peg_._516

6. alpha,alpha-Trehalose glucohydrolase, EC 3.2.1.28
   H2O + TRHL <=> 2 D-Glucose  (cytosol)
   Genes: 1002365_._5_._peg_._222

7. maltose glucohydrolase, EC 3.2.1.20
   H2O + Maltose => 2 D-Glucose  (cytosol)
   Genes: 1002365_._5_._peg_._1844 or 1002365_._5_._peg_._516

8. beta-D-Glucose 1-phosphate 1,6-phosphomutase, EC 5.4.2.6
   beta-D-Glucose 1-phosphate <=> beta-D-Glucose 6-phosphate  (cytosol)
   Genes: 1002365_._5_._peg_._1578 or 1002365_._5_._peg_._1578

9. cellobiose glucohydrolase, EC 3.2.1.21
   H2O + CELB => 2 beta-D-Glucose  (cytosol)
   Genes: 1002365_._5_._peg_._2064

10. 3-phospho-D-glyceroyl-phosphate:alpha-D-glucose-1-phosphate 6-phosphotransferase, EC 2.7.1.106
   H+ + Glucose-1-phosphate + 1,3-Bisphospho-D-glycerate <=> 3-Phosphoglycerate + alpha-D-glucose-1,6-biphosphate  (cytosol)
   Genes: 1002365_._5_._peg_._736

11. Maltose-6'-phosphate 6-phosphoglucohydrolase, EC 3.2.1.122
   H2O + maltose-6-phosphate => D-Glucose + D-glucose-6-phosphate  (cytosol)
   Genes: 1002365_._5_._peg_._1818 or 1002365_._5_._peg_._530

12. cellobiose glucohydrolase, EC 3.2.1.21, 3.2.1.74
   H2O + CELB => 2 D-Glucose  (cytosol)
   Genes: 1002365_._5_._peg_._2064

Subsystem: Starch and sucrose metabolism